AGORA2 Streptococcus agalactiae GB00955: Transport, extracellular (part 1 of 3)
Organism: Streptococcus agalactiae GB00955
474 reactions and 126 genes.

- 1-hydroxy S-ibuprofen-glucuronide [extracellular space] → 1-hydroxy S-ibuprofen-glucuronide [cytosol]. Transport of D-Glucuronate (in),1-hydroxy S-ibuprofen-glucuronide, encoded by 1154960.3.248_58.peg.
- 1-hydroxy S-ibuprofen [cytosol] → 1-hydroxy S-ibuprofen [extracellular space]. beta-glucuronidase reaction product export,1-hydroxy S-ibuprofen, no gene assigned.
- 1-OH-midazolam-glucuronide [extracellular space] → 1-OH-midazolam-glucuronide [cytosol]. transport of D-Glucuronate 1-OH-midazolam-glucuronide, encoded by 1154960.3.248_58.peg.
- 1-OH-midazolam [cytosol] → 1-OH-midazolam [extracellular space]. beta-glucuronidase reaction product export 1-OH-midazolam, no gene assigned.
- 2-hydroxy-atorvastatin-acyl-glucuronide [extracellular space] → 2-hydroxy-atorvastatin-acyl-glucuronide [cytosol]. transport of D-Glucuronate 2-hydroxy-atorvastatin-acyl-glucuronide, encoded by 1154960.3.248_58.peg.
- 2-hydroxy-atorvastatin-acid / ortho-hydroxy-atorvastatin acid [cytosol] → 2-hydroxy-atorvastatin-acid / ortho-hydroxy-atorvastatin acid [extracellular space]. beta-glucuronidase reaction product export 2-hydroxy-atorvastatin-acid / ortho-hydroxy-atorvastatin acid, no gene assigned.
- 2-hydroxy-atorvastatin-lactone-glucuronide [extracellular space] → 2-hydroxy-atorvastatin-lactone-glucuronide [cytosol]. transport of D-Glucuronate 2-hydroxy-atorvastatin-lactone-glucuronide, encoded by 1154960.3.248_58.peg.
- 2-hydroxy-atorvastatin-lactone / ortho-hydroxy-atorvastatin lactone [cytosol] → 2-hydroxy-atorvastatin-lactone / ortho-hydroxy-atorvastatin lactone [extracellular space]. beta-glucuronidase reaction product export 2-hydroxy-atorvastatin-lactone / ortho-hydroxy-atorvastatin lactone, no gene assigned.
- 2-hydroxy S-ibuprofen-glucuronide [extracellular space] → 2-hydroxy S-ibuprofen-glucuronide [cytosol]. Transport of D-Glucuronate (in),2-hydroxy S-ibuprofen-glucuronide, encoded by 1154960.3.248_58.peg.
- 2-hydroxy-S-ibuprofen [cytosol] → 2-hydroxy-S-ibuprofen [extracellular space]. beta-glucuronidase reaction product export,2-hydroxy-S-ibuprofen, no gene assigned.
- 2-Hydroxy Carbamazepine Glucuronide [extracellular space] → 2-Hydroxy Carbamazepine Glucuronide [cytosol]. transport of D-Glucuronate 2-Hydroxy Carbamazepine Glucuronide, encoded by 1154960.3.248_58.peg.
- 2-Hydroxycarbamazepine [cytosol] → 2-Hydroxycarbamazepine [extracellular space]. beta-glucuronidase reaction product export 2-Hydroxycarbamazepine, no gene assigned.
- 2-Hydroxymetronidazole Glucuronide [extracellular space] → 2-Hydroxymetronidazole Glucuronide [cytosol]. transport of D-Glucuronate 2-Hydroxymetronidazole Glucuronide, encoded by 1154960.3.248_58.peg.
- 2-Hydroxymetronidazole [cytosol] → 2-Hydroxymetronidazole [extracellular space]. beta-glucuronidase reaction product export 2-Hydroxymetronidazole, no gene assigned.
- 3-hydroxy S-ibuprofen-glucuronide [extracellular space] → 3-hydroxy S-ibuprofen-glucuronide [cytosol]. Transport of D-Glucuronate (in),3-hydroxy S-ibuprofen-glucuronide, encoded by 1154960.3.248_58.peg.
- 3-hydroxy S-ibuprofen [cytosol] → 3-hydroxy S-ibuprofen [extracellular space]. beta-glucuronidase reaction product export,3-hydroxy S-ibuprofen, no gene assigned.
- 3-methoxy-acetaminophen [cytosol] → 3-methoxy-acetaminophen [extracellular space]. beta-glucuronidase reaction product export 3-methoxy-acetaminophen, no gene assigned.
- 3-Hydroxy Carbamazepine Glucuronide [extracellular space] → 3-Hydroxy Carbamazepine Glucuronide [cytosol]. transport of D-Glucuronate 3-Hydroxy Carbamazepine Glucuronide, encoded by 1154960.3.248_58.peg.
- 3-Hydroxycarbamazepine [cytosol] → 3-Hydroxycarbamazepine [extracellular space]. beta-glucuronidase reaction product export 3-Hydroxycarbamazepine, no gene assigned.
- 3-Hydroxydesloratadine Glucuronide [extracellular space] → 3-Hydroxydesloratadine Glucuronide [cytosol]. transport of D-Glucuronate 3-Hydroxydesloratadine Glucuronide, encoded by 1154960.3.248_58.peg.
- 3-Hydroxydesloratadine [cytosol] → 3-Hydroxydesloratadine [extracellular space]. beta-glucuronidase reaction product export 3-Hydroxydesloratadine, no gene assigned.
- 3-Hydroxy N-Desethylamiodarone Glucuronide (3-Hydroxy_MDEA_Glc) (M15) [extracellular space] → 3-Hydroxy N-Desethylamiodarone Glucuronide (3-Hydroxy_MDEA_Glc) (M15) [cytosol]. transport of D-Glucuronate 3-Hydroxy N-Desethylamiodarone Glucuronide (3-Hydroxy_MDEA_Glc) (M15), encoded by 1154960.3.248_58.peg.
- 3-Hydroxy N-Desethylamiodarone (3-Hydroxy_MDEA) (M8) [cytosol] → 3-Hydroxy N-Desethylamiodarone (3-Hydroxy_MDEA) (M8) [extracellular space]. beta-glucuronidase reaction product export 3-Hydroxy N-Desethylamiodarone (3-Hydroxy_MDEA) (M8), no gene assigned.
- 3-Hydroxymorphinan O-Glucuronide [extracellular space] → 3-Hydroxymorphinan O-Glucuronide [cytosol]. transport of D-Glucuronate 3-Hydroxymorphinan O-Glucuronide, encoded by 1154960.3.248_58.peg.
- 3-Hydroxymorphinan [cytosol] → 3-Hydroxymorphinan [extracellular space]. beta-glucuronidase reaction product export 3-Hydroxymorphinan, no gene assigned.
- 4-Dehydroxytempol 1-O-Glucuronide [extracellular space] → 4-Dehydroxytempol 1-O-Glucuronide [cytosol]. transport of D-Glucuronate 4-Dehydroxytempol 1-O-Glucuronide, encoded by 1154960.3.248_58.peg.
- 4-Dehydroxytempol [cytosol] → 4-Dehydroxytempol [extracellular space]. beta-glucuronidase reaction product export 4-Dehydroxytempol, no gene assigned.
- 4-OH-midazolam-glucuronide [extracellular space] → 4-OH-midazolam-glucuronide [cytosol]. transport of D-Glucuronate 4-OH-midazolam-glucuronide, encoded by 1154960.3.248_58.peg.
- 4-OH-midazolam [cytosol] → 4-OH-midazolam [extracellular space]. beta-glucuronidase reaction product export 4-OH-midazolam, no gene assigned.
- 4-Hydroxydiclofenac Glucuronide [extracellular space] → 4-Hydroxydiclofenac Glucuronide [cytosol]. transport of D-Glucuronate 4-Hydroxydiclofenac Glucuronide, encoded by 1154960.3.248_58.peg.
- 4-Hydroxydiclofenac [cytosol] → 4-Hydroxydiclofenac [extracellular space]. beta-glucuronidase reaction product export 4-Hydroxydiclofenac, no gene assigned.
- 4-Hydroxybenzyl Ketoprofen Glucuronide [extracellular space] → 4-Hydroxybenzyl Ketoprofen Glucuronide [cytosol]. transport of D-Glucuronate 4-Hydroxybenzyl Ketoprofen Glucuronide, encoded by 1154960.3.248_58.peg.
- 4-Hydroxybenzyl Ketoprofen [cytosol] → 4-Hydroxybenzyl Ketoprofen [extracellular space]. beta-glucuronidase reaction product export 4-Hydroxybenzyl Ketoprofen, no gene assigned.
- 4-Hydroxy Levamisole Glucuronide [extracellular space] → 4-Hydroxy Levamisole Glucuronide [cytosol]. transport of D-Glucuronate 4-Hydroxy Levamisole Glucuronide, encoded by 1154960.3.248_58.peg.
- 4-Hydroxy Levamisole (M1) [cytosol] → 4-Hydroxy Levamisole (M1) [extracellular space]. beta-glucuronidase reaction product export 4-Hydroxy Levamisole (M1), no gene assigned.
- 4-Hydroxymethamphetamine Glucuronide [extracellular space] → 4-Hydroxymethamphetamine Glucuronide [cytosol]. transport of D-Glucuronate 4-Hydroxymethamphetamine Glucuronide, encoded by 1154960.3.248_58.peg.
- 4-Hydroxymethamphetamine [cytosol] → 4-Hydroxymethamphetamine [extracellular space]. beta-glucuronidase reaction product export 4-Hydroxymethamphetamine, no gene assigned.
- 4-Hydroxypropranolol Glucuronide [extracellular space] → 4-Hydroxypropranolol Glucuronide [cytosol]. transport of D-Glucuronate 4-Hydroxypropranolol Glucuronide, encoded by 1154960.3.248_58.peg.
- 4-Hydroxypropanolol [cytosol] → 4-Hydroxypropanolol [extracellular space]. beta-glucuronidase reaction product export 4-Hydroxypropanolol, no gene assigned.
- 4-Hydroxy Triazolam Glucuronide [extracellular space] → 4-Hydroxy Triazolam Glucuronide [cytosol]. transport of D-Glucuronate 4-Hydroxy Triazolam Glucuronide, encoded by 1154960.3.248_58.peg.
- 4-Hydroxytriazolam [cytosol] → 4-Hydroxytriazolam [extracellular space]. beta-glucuronidase reaction product export 4-Hydroxytriazolam, no gene assigned.
- 4-Hydroxyvoriconazole Glucuronide [extracellular space] → 4-Hydroxyvoriconazole Glucuronide [cytosol]. transport of D-Glucuronate 4-Hydroxyvoriconazole Glucuronide, encoded by 1154960.3.248_58.peg.
- 4-Hydroxyvoriconazole [cytosol] → 4-Hydroxyvoriconazole [extracellular space]. beta-glucuronidase reaction product export 4-Hydroxyvoriconazole, no gene assigned.
- 5-hydroxy-fluvastatin-glucuronide [extracellular space] → 5-hydroxy-fluvastatin-glucuronide [cytosol]. transport of D-Glucuronate 5-hydroxy-fluvastatin-glucuronide, encoded by 1154960.3.248_58.peg.
- 5-hydroxy-fluvastatin [cytosol] → 5-hydroxy-fluvastatin [extracellular space]. beta-glucuronidase reaction product export 5-hydroxy-fluvastatin, no gene assigned.
- 5-Hydroxy-Sulfapyridine-O-Glucuronide [extracellular space] → 5-Hydroxy-Sulfapyridine-O-Glucuronide [cytosol]. transport of D-Glucuronate 5-Hydroxy-Sulfapyridine-O-Glucuronide, encoded by 1154960.3.248_58.peg.
- 5-Hydroxy-Sulfapyridine [cytosol] → 5-Hydroxy-Sulfapyridine [extracellular space]. beta-glucuronidase reaction product export 5-Hydroxy-Sulfapyridine, no gene assigned.
- 6-beta-OH-gliclazide-glucuronide [extracellular space] → 6-beta-OH-gliclazide-glucuronide [cytosol]. transport of D-Glucuronate 6-beta-OH-gliclazide-glucuronide, encoded by 1154960.3.248_58.peg.
- 6-beta-OH-gliclazide [cytosol] → 6-beta-OH-gliclazide [extracellular space]. beta-glucuronidase reaction product export 6-beta-OH-gliclazide, no gene assigned.
- 6-hydroxy-fluvastatin-glucuronide [extracellular space] → 6-hydroxy-fluvastatin-glucuronide [cytosol]. transport of D-Glucuronate 6-hydroxy-fluvastatin-glucuronide, encoded by 1154960.3.248_58.peg.
- 6-hydroxy-fluvastatin [cytosol] → 6-hydroxy-fluvastatin [extracellular space]. beta-glucuronidase reaction product export 6-hydroxy-fluvastatin, no gene assigned.
- 7-beta-OH-gliclazide-glucuronide [extracellular space] → 7-beta-OH-gliclazide-glucuronide [cytosol]. Transport of D-Glucuronate (in),7-beta-OH-gliclazide-glucuronide, encoded by 1154960.3.248_58.peg.
- 7-beta-OH-gliclazide [cytosol] → 7-beta-OH-gliclazide [extracellular space]. beta-glucuronidase reaction product export,7-beta-OH-gliclazide, no gene assigned.
- 7-hydroxy-Efavirenz Glucuronide [extracellular space] → 7-hydroxy-Efavirenz Glucuronide [cytosol]. transport of D-Glucuronate 7-hydroxy-Efavirenz Glucuronide, encoded by 1154960.3.248_58.peg.
- 7-hydroxy-Efavirenz [cytosol] → 7-hydroxy-Efavirenz [extracellular space]. beta-glucuronidase reaction product export 7-hydroxy-Efavirenz, no gene assigned.
- 8,14-Dihydroxyefavirenz Glucuronide [extracellular space] → 8,14-Dihydroxyefavirenz Glucuronide [cytosol]. transport of D-Glucuronate 8 14-Dihydroxyefavirenz Glucuronide, encoded by 1154960.3.248_58.peg.
- 8,14-Dihydroxyefavirenz [cytosol] → 8,14-Dihydroxyefavirenz [extracellular space]. beta-glucuronidase reaction product export 8 14-Dihydroxyefavirenz, no gene assigned.
- 8-hydroxy-Efavirenz Glucuronide [extracellular space] → 8-hydroxy-Efavirenz Glucuronide [cytosol]. transport of D-Glucuronate 8-hydroxy-Efavirenz Glucuronide, encoded by 1154960.3.248_58.peg.
- 8-hydroxy-Efavirenz [cytosol] → 8-hydroxy-Efavirenz [extracellular space]. beta-glucuronidase reaction product export 8-hydroxy-Efavirenz, no gene assigned.
- Acetaldehyde [extracellular space] ⇌ Acetaldehyde [cytosol]. Acetaldehyde Reversible Transport, no gene assigned.
- N-acetyl-D-glucosamine [extracellular space] + H+ [extracellular space] → N-acetyl-D-glucosamine [cytosol] + H+ [cytosol]. N-acetylglucosamine transport via proton symport irreversible, no gene assigned.
- N-acetyl-D-glucosamine [extracellular space] + Phosphoenolpyruvate [cytosol] → N-acetyl-D-glucosamine 6-phosphate(2-) [cytosol] + Pyruvate [cytosol]. N-Acetyl-D-glucosamine transport via PEP:Pyr PTS (EC 2.7.1.69), encoded by unknown genes and SAG0369_RS120190.
- Acetaminophen glucuronide [extracellular space] → Acetaminophen glucuronide [cytosol]. transport of D-Glucuronate Acetaminophen glucuronide, encoded by 1154960.3.248_58.peg.
- Acetaminophen Glucuronide [extracellular space] → Acetaminophen Glucuronide [cytosol]. transport of D-Glucuronate Acetaminophen Glucuronide, encoded by 1154960.3.248_58.peg.
- acetaminophen/ paracetamol [cytosol] → acetaminophen/ paracetamol [extracellular space]. beta-glucuronidase reaction product export Acetaminophen, no gene assigned.
- N-acetylneuraminate [extracellular space] + ATP [cytosol] + H2O [cytosol] → N-acetylneuraminate [cytosol] + ADP [cytosol] + H+ [cytosol] + phosphate [cytosol]. N-acetylneuraminic acid uptake via ABC transporter, no gene assigned.
- (R)-Acetoin [extracellular space] ⇌ (R)-Acetoin [cytosol]. R acetoin diffusion, no gene assigned.
- Acetyl 4-Aminobenzoylglycine Glucuronide [extracellular space] → Acetyl 4-Aminobenzoylglycine Glucuronide [cytosol]. transport of D-Glucuronate Acetyl 4-Aminobenzoylglycine Glucuronide, encoded by 1154960.3.248_58.peg.
- Acetyl 4-Aminobenzoylglycine [cytosol] → Acetyl 4-Aminobenzoylglycine [extracellular space]. beta-glucuronidase reaction product export Acetyl 4-Aminobenzoylglycine, no gene assigned.
- Acetate [extracellular space] ⇌ Acetate [cytosol]. acetate transporter, no gene assigned.
- Adenosylcobalamin [extracellular space] + ATP [cytosol] + H2O [cytosol] → Adenosylcobalamin [cytosol] + ADP [cytosol] + H+ [cytosol] + phosphate [cytosol]. Adenosylcobalamin transport via ABC system, encoded by 1154960.3.188_58.peg.
- L-alanyl-L-aspartate [extracellular space] + ATP [cytosol] + H2O [cytosol] → ADP [cytosol] + L-alanyl-L-aspartate [cytosol] + H+ [cytosol] + phosphate [cytosol]. L-alanyl-L-aspartate transport via ABC system, encoded by SAG0369_RS111910 or (SAG0369_RS111920 or SAG0369_RS118020) or (SAG0369_RS111915 or SAG0369_RS118025) or (SAG0369_RS111930 or SAG0369_RS111770).
- L-alanyl-L-glutamine [extracellular space] + ATP [cytosol] + H2O [cytosol] → ADP [cytosol] + L-alanyl-L-glutamine [cytosol] + H+ [cytosol] + phosphate [cytosol]. L-alanyl-L-glutamine transport via ABC system, encoded by SAG0369_RS111910 or (SAG0369_RS111920 or SAG0369_RS118020) or (SAG0369_RS111915 or SAG0369_RS118025) or (SAG0369_RS111930 or SAG0369_RS111770).
- L-alanyl-L-glutamate [extracellular space] + ATP [cytosol] + H2O [cytosol] → ADP [cytosol] + L-alanyl-L-glutamate [cytosol] + H+ [cytosol] + phosphate [cytosol]. L-alanyl-L-glutamate transport via ABC system, encoded by SAG0369_RS111910 or (SAG0369_RS118020 or SAG0369_RS111920) or (SAG0369_RS118025 or SAG0369_RS111915) or (SAG0369_RS111930 or SAG0369_RS111770).
- L-alanylglycine [extracellular space] + ATP [cytosol] + H2O [cytosol] → ADP [cytosol] + L-alanylglycine [cytosol] + H+ [cytosol] + phosphate [cytosol]. L-alanylglycine transport via ABC system, encoded by SAG0369_RS111910 or (SAG0369_RS118020 or SAG0369_RS111920) or (SAG0369_RS118025 or SAG0369_RS111915) or (SAG0369_RS111770 or SAG0369_RS111930).
- L-alanyl-L-histidine [extracellular space] + ATP [cytosol] + H2O [cytosol] → ADP [cytosol] + L-alanyl-L-histidine [cytosol] + H+ [cytosol] + phosphate [cytosol]. L-alanyl-L-histidine transport via ABC system, encoded by SAG0369_RS111910 or (SAG0369_RS118020 or SAG0369_RS111920) or (SAG0369_RS111915 or SAG0369_RS118025) or (SAG0369_RS111770 or SAG0369_RS111930).
- L-alanyl-L-leucine [extracellular space] + ATP [cytosol] + H2O [cytosol] → ADP [cytosol] + L-alanyl-L-leucine [cytosol] + H+ [cytosol] + phosphate [cytosol]. L-alanyl-L-leucine transport via ABC system, encoded by SAG0369_RS111910 or (SAG0369_RS111920 or SAG0369_RS118020) or (SAG0369_RS118025 or SAG0369_RS111915) or (SAG0369_RS111770 or SAG0369_RS111930).
- L-alanyl-L-threonine [extracellular space] + ATP [cytosol] + H2O [cytosol] → ADP [cytosol] + L-alanyl-L-threonine [cytosol] + H+ [cytosol] + phosphate [cytosol]. L-alanyl-L-threonine transport via ABC system, encoded by SAG0369_RS111910 or (SAG0369_RS111920 or SAG0369_RS118020) or (SAG0369_RS111915 or SAG0369_RS118025) or (SAG0369_RS111930 or SAG0369_RS111770).
- L-alanine [extracellular space] + H+ [extracellular space] ⇌ L-alanine [cytosol] + H+ [cytosol]. L-Alanine Reversible Transport via Proton Symport, no gene assigned.
- 4-Hydroxyalprazolam Glucuronide [extracellular space] → 4-Hydroxyalprazolam Glucuronide [cytosol]. transport of D-Glucuronate 4-Hydroxyalprazolam Glucuronide, encoded by 1154960.3.248_58.peg.
- 4-Hydroxyalprazolam [cytosol] → 4-Hydroxyalprazolam [extracellular space]. beta-glucuronidase reaction product export 4-Hydroxyalprazolam, no gene assigned.
- Alpha-Hydroxyalprazolam Glucuronide [extracellular space] → Alpha-Hydroxyalprazolam Glucuronide [cytosol]. transport of D-Glucuronate Alpha-Hydroxyalprazolam Glucuronide, encoded by 1154960.3.248_58.peg.
- Alpha-Hydroxyalprazolam [cytosol] → Alpha-Hydroxyalprazolam [extracellular space]. beta-glucuronidase reaction product export Alpha-Hydroxyalprazolam, no gene assigned.
- Desmethylalfentanil Glucuronide (AM14 Glucuronide) [extracellular space] → Desmethylalfentanil Glucuronide (AM14 Glucuronide) [cytosol]. transport of D-Glucuronate Desmethylalfentanil Glucuronide (AM14 Glucuronide), encoded by 1154960.3.248_58.peg.
- Desmethylalfentanil (AM14) [cytosol] → Desmethylalfentanil (AM14) [extracellular space]. beta-glucuronidase reaction product export Desmethylalfentanil (AM14), no gene assigned.
- AM1c (cyclosporine) [cytosol] → AM1c (cyclosporine) [extracellular space]. beta-glucuronidase reaction product export AM1c (cyclosporine), no gene assigned.
- AM1c-glucuronide (cyclosporine) [extracellular space] → AM1c-glucuronide (cyclosporine) [cytosol]. transport of D-Glucuronate AM1c-glucuronide (cyclosporine), encoded by 1154960.3.248_58.peg.
- N-(4-Hydroxyphenyl)Propanamide Glucuronide (AM5 Glucuronide) [extracellular space] → N-(4-Hydroxyphenyl)Propanamide Glucuronide (AM5 Glucuronide) [cytosol]. transport of D-Glucuronate N-(4-Hydroxyphenyl)Propanamide Glucuronide (AM5 Glucuronide), encoded by 1154960.3.248_58.peg.
- N-(4-Hydroxyphenyl)Propanamide (AM5) [cytosol] → N-(4-Hydroxyphenyl)Propanamide (AM5) [extracellular space]. beta-glucuronidase reaction product export N-(4-Hydroxyphenyl)Propanamide (AM5), no gene assigned.
- Desmethylnoralfentanil Glucuronide (AM6 Glucuronide) [extracellular space] → Desmethylnoralfentanil Glucuronide (AM6 Glucuronide) [cytosol]. transport of D-Glucuronate Desmethylnoralfentanil Glucuronide (AM6 Glucuronide), encoded by 1154960.3.248_58.peg.
- Desmethylnoralfentanil (AM6) [cytosol] → Desmethylnoralfentanil (AM6) [extracellular space]. beta-glucuronidase reaction product export Desmethylnoralfentanil (AM6), no gene assigned.
- Carboxylamiodarone Glucuronide (M19) [extracellular space] → Carboxylamiodarone Glucuronide (M19) [cytosol]. transport of D-Glucuronate Carboxylamiodarone Glucuronide (M19), encoded by 1154960.3.248_58.peg.
- Carboxylamiodarone (M12) [cytosol] → Carboxylamiodarone (M12) [extracellular space]. beta-glucuronidase reaction product export Carboxylamiodarone (M12), no gene assigned.
- Amiodarone Glucuronide (M16) [extracellular space] → Amiodarone Glucuronide (M16) [cytosol]. transport of D-Glucuronate Amiodarone Glucuronide (M16), encoded by 1154960.3.248_58.peg.
- Amiodarone [cytosol] → Amiodarone [extracellular space]. beta-glucuronidase reaction product export Amiodarone, no gene assigned.
- Amantadine M6 Glucuronide [extracellular space] → Amantadine M6 Glucuronide [cytosol]. transport of D-Glucuronate Amantadine M6 Glucuronide, encoded by 1154960.3.248_58.peg.
- Oxidation Product Of M3 M6 [cytosol] → Oxidation Product Of M3 M6 [extracellular space]. beta-glucuronidase reaction product export Oxidation Product Of M3 M6, no gene assigned.
- 4-Aminobenzoylglycine Glucuronide [extracellular space] → 4-Aminobenzoylglycine Glucuronide [cytosol]. transport of D-Glucuronate 4-Aminobenzoylglycine Glucuronide, encoded by 1154960.3.248_58.peg.
- 4-Aminobenzoylglycine [cytosol] → 4-Aminobenzoylglycine [extracellular space]. beta-glucuronidase reaction product export 4-Aminobenzoylglycine, no gene assigned.
- Arbutin [extracellular space] + Phosphoenolpyruvate [cytosol] → Arbutin 6-phosphate [cytosol] + Pyruvate [cytosol]. arbutin transport via PEP:Pyr PTS, encoded by SAG0369_RS120190 and (SAG0369_RS120035 or SAG0369_RS115230) and (SAG0369_RS120035 or SAG0369_RS115230) and unknown gene and (SAG0369_RS120035 or SAG0369_RS115230).
- L-arabinose [extracellular space] + ATP [cytosol] + H2O [cytosol] → ADP [cytosol] + L-arabinose [cytosol] + H+ [cytosol] + phosphate [cytosol]. L-arabinose transport via ABC system (EC 3.6.3.17), encoded by SAG0369_RS116625.
- L-arginine [extracellular space] + ATP [cytosol] + H2O [cytosol] → ADP [cytosol] + L-arginine [cytosol] + H+ [cytosol] + phosphate [cytosol]. L-arginine transport via ABC system (EC 3.6.3.21), encoded by 1154960.3.1808_30.peg.
- L-arginine [extracellular space] + Ornithine [cytosol] ⇌ L-arginine [cytosol] + Ornithine [extracellular space]. Y+Lat2 Utilized Transport, encoded by 1154960.3.1042.peg or 1154960.3.979.peg.
- L-arginine [extracellular space] + H+ [extracellular space] → L-arginine [cytosol] + H+ [cytosol]. L arginine transport in via proton symport, no gene assigned.
- Arsenobetaine [extracellular space] + ATP [cytosol] + H2O [cytosol] → ADP [cytosol] + Arsenobetaine [cytosol] + H+ [cytosol] + phosphate [cytosol]. arsenobetaine transport in via ABC system, encoded by SAG0369_RS114315 and SAG0369_RS114310 and SAG0369_RS114315.
- Arsenobetaine [extracellular space] + H+ [extracellular space] ⇌ Arsenobetaine [cytosol] + H+ [cytosol]. arsenobetaine transport in via proton symport, encoded by SAG0369_RS112695.
- L-asparagine [extracellular space] + H+ [extracellular space] ⇌ L-asparagine [cytosol] + H+ [cytosol]. L-asparagine reversible transport via proton symport, no gene assigned.
- L-aspartate [extracellular space] + H+ [extracellular space] ⇌ L-aspartate [cytosol] + H+ [cytosol]. L-aspartate reversible transport via proton symport, no gene assigned.
- atorvastatin-acid [cytosol] → atorvastatin-acid [extracellular space]. beta-glucuronidase reaction product export atorvastatin-acid, no gene assigned.
- atorvastatin-acyl-glucuronide / G2 [extracellular space] → atorvastatin-acyl-glucuronide / G2 [cytosol]. transport of D-Glucuronate atorvastatin-acyl-glucuronide / G2, encoded by 1154960.3.248_58.peg.
- atorvastatin-ether-glucuronide -G1 [extracellular space] → atorvastatin-ether-glucuronide -G1 [cytosol]. transport of D-Glucuronate atorvastatin-ether-glucuronide -G1, encoded by 1154960.3.248_58.peg.
- atorvastatin-lactone-ether-glucuronide / G3 [extracellular space] → atorvastatin-lactone-ether-glucuronide / G3 [cytosol]. transport of D-Glucuronate atorvastatin-lactone-ether-glucuronide / G3, encoded by 1154960.3.248_58.peg.
- atorvastatin-lactone [cytosol] → atorvastatin-lactone [extracellular space]. beta-glucuronidase reaction product export atorvastatin-lactone, no gene assigned.
- Bis-(P-Hydroxy-Phenyl)-Pyridyl-2-Methane Glucuronide [extracellular space] → Bis-(P-Hydroxy-Phenyl)-Pyridyl-2-Methane Glucuronide [cytosol]. transport of D-Glucuronate Bis-(P-Hydroxy-Phenyl)-Pyridyl-2-Methane Glucuronide, encoded by 1154960.3.248_58.peg.
- (Bis-(P-Hydroxyphenyl)-Pyridyl-2-Methane [cytosol] → (Bis-(P-Hydroxyphenyl)-Pyridyl-2-Methane [extracellular space]. beta-glucuronidase reaction product export (Bis-(P-Hydroxyphenyl)-Pyridyl-2-Methane, no gene assigned.
- BILR 355 [cytosol] → BILR 355 [extracellular space]. beta-glucuronidase reaction product export BILR 355, no gene assigned.
- BILR M10 [extracellular space] → BILR M10 [cytosol]. transport of D-Glucuronate BILR M10, encoded by 1154960.3.248_58.peg.
- BILR M12 [extracellular space] → BILR M12 [cytosol]. transport of D-Glucuronate BILR M12, encoded by 1154960.3.248_58.peg.
- BILR M14 [cytosol] → BILR M14 [extracellular space]. beta-glucuronidase reaction product export BILR M14, no gene assigned.
- BILR M15 [extracellular space] → BILR M15 [cytosol]. transport of D-Glucuronate BILR M15, encoded by 1154960.3.248_58.peg.
- BILR M16 [extracellular space] → BILR M16 [cytosol]. transport of D-Glucuronate BILR M16, encoded by 1154960.3.248_58.peg.
- BILR M7 [cytosol] → BILR M7 [extracellular space]. beta-glucuronidase reaction product export BILR M7, no gene assigned.
- Bosentan Glucuronide [extracellular space] → Bosentan Glucuronide [cytosol]. transport of D-Glucuronate Bosentan Glucuronide, encoded by 1154960.3.248_58.peg.
- Bosentan [cytosol] → Bosentan [extracellular space]. beta-glucuronidase reaction product export Bosentan, no gene assigned.
- ATP [cytosol] + Biotin [extracellular space] + H2O [cytosol] → ADP [cytosol] + Biotin [cytosol] + H+ [cytosol] + phosphate [cytosol]. Biotin transport via ABC system, encoded by 1154960.3.2006_16.peg.
- Benzoic Acid Glucuronide [extracellular space] → Benzoic Acid Glucuronide [cytosol]. transport of D-Glucuronate Benzoic acid glucuronide, encoded by 1154960.3.248_58.peg.
- benzoate [cytosol] → benzoate [extracellular space]. beta-glucuronidase reaction product export Benzoate, no gene assigned.
- S-carboxy ibuprofen glucuronide [extracellular space] → S-carboxy ibuprofen glucuronide [cytosol]. Transport of D-Glucuronate (in),S-carboxy ibuprofen glucuronide, encoded by 1154960.3.248_58.peg.
- S-carboxy ibuprofen [cytosol] → S-carboxy ibuprofen [extracellular space]. beta-glucuronidase reaction product export,S-carboxy ibuprofen, no gene assigned.
- calcium(2+) [extracellular space] + H+ [cytosol] → calcium(2+) [cytosol] + H+ [extracellular space]. Calcium transport via proton antiport, irreversible, no gene assigned.
- Carbamazepine Glucuronide [extracellular space] → Carbamazepine Glucuronide [cytosol]. transport of D-Glucuronate Carbamazepine Glucuronide, encoded by 1154960.3.248_58.peg.
- Carbamazepine [cytosol] → Carbamazepine [extracellular space]. beta-glucuronidase reaction product export Carbamazepine, no gene assigned.
- CD6168 Glucuronide [extracellular space] → CD6168 Glucuronide [cytosol]. transport of D-Glucuronate CD6168 Glucuronide, encoded by 1154960.3.248_58.peg.
- CD6168 [cytosol] → CD6168 [extracellular space]. beta-glucuronidase reaction product export CD6168, no gene assigned.
- cellobiose [extracellular space] + Phosphoenolpyruvate [cytosol] → 6-Phospho-beta-D-glucosyl-(1,4)-D-glucose [cytosol] + Pyruvate [cytosol]. cellobiose transport via PEPPyr PTS, encoded by (SAG0369_RS115450 and SAG0369_RS115460) or SAG0369_RS115455.
- ATP [cytosol] + L-cysteinylglycine [extracellular space] + H2O [cytosol] → ADP [cytosol] + L-cysteinylglycine [cytosol] + H+ [cytosol] + phosphate [cytosol]. L-cysteinylglycine transport via ABC system, encoded by SAG0369_RS111910 or (SAG0369_RS111920 or SAG0369_RS118020) or (SAG0369_RS111915 or SAG0369_RS118025) or (SAG0369_RS111930 or SAG0369_RS111770).
- Chloramphenicol 3-Glucuronide [extracellular space] → Chloramphenicol 3-Glucuronide [cytosol]. transport of D-Glucuronate Chloramphenicol 3-Glucuronide, encoded by 1154960.3.248_58.peg.
- ATP [cytosol] + Choline [extracellular space] + H2O [cytosol] → ADP [cytosol] + Choline [cytosol] + H+ [cytosol] + phosphate [cytosol]. choline transport via ABC system, encoded by SAG0369_RS113485 and SAG0369_RS113480 and SAG0369_RS113490 and SAG0369_RS113475.
- ATP [cytosol] + Choline sulfate [extracellular space] + H2O [cytosol] → ADP [cytosol] + Choline sulfate [cytosol] + H+ [cytosol] + phosphate [cytosol]. Choline ABC transport, encoded by SAG0369_RS113490 and SAG0369_RS113475 and SAG0369_RS113480 and SAG0369_RS113485.
- Carboxycelecoxib Glucuronide [extracellular space] → Carboxycelecoxib Glucuronide [cytosol]. transport of D-Glucuronate Carboxycelecoxib Glucuronide, encoded by 1154960.3.248_58.peg.
- Carboxycelecoxib [cytosol] → Carboxycelecoxib [extracellular space]. beta-glucuronidase reaction product export Carboxycelecoxib, no gene assigned.
- Celecoxib Glucuronide [extracellular space] → Celecoxib Glucuronide [cytosol]. transport of D-Glucuronate Celecoxib Glucuronide, encoded by 1154960.3.248_58.peg.
- Celecoxib [cytosol] → Celecoxib [extracellular space]. beta-glucuronidase reaction product export Celecoxib, no gene assigned.
- Clopidogrel Carboxylic Acid [cytosol] → Clopidogrel Carboxylic Acid [extracellular space]. beta-glucuronidase reaction product export Clopidogrel Carboxylic Acid, no gene assigned.
- Clopidogrel Acyl-Beta-D-Glucuronide [extracellular space] → Clopidogrel Acyl-Beta-D-Glucuronide [cytosol]. transport of D-Glucuronate Clopidogrel Acyl-Beta-D-Glucuronide, encoded by 1154960.3.248_58.peg.
- CO2 [extracellular space] ⇌ CO2 [cytosol]. CO2 Transporter via Diffusion, no gene assigned.
- Co2+ [cytosol] ⇌ Co2+ [extracellular space]. cobalt transport in/out via permease (no H+), encoded by SAG0369_RS110940 or SAG0369_RS116930 or SAG0369_RS120530.
- ATP [cytosol] + L-Carnitine [extracellular space] + H2O [cytosol] → ADP [cytosol] + L-Carnitine [cytosol] + H+ [cytosol] + phosphate [cytosol]. L-carnitine transport via ABC system, encoded by SAG0369_RS113480 and SAG0369_RS113485 and SAG0369_RS113475 and SAG0369_RS113490.
- cerivastatin-M1 [cytosol] → cerivastatin-M1 [extracellular space]. beta-glucuronidase reaction product export cerivastatin-M1, no gene assigned.
- cerivastatin-M23 [cytosol] → cerivastatin-M23 [extracellular space]. beta-glucuronidase reaction product export cerivastatin-M23, no gene assigned.
- ATP [cytosol] + crotonobetaine [extracellular space] + H2O [cytosol] → ADP [cytosol] + crotonobetaine [cytosol] + H+ [cytosol] + phosphate [cytosol]. Crotono-betaine ABC transport, encoded by SAG0369_RS114315 and SAG0369_RS114310 and SAG0369_RS114315.
- cerivastatin-M1-glucuronide [extracellular space] → cerivastatin-M1-glucuronide [cytosol]. transport of D-Glucuronate cerivastatin-M1-glucuronide, encoded by 1154960.3.248_58.peg.
- cerivastatin-M23-glucuronide [extracellular space] → cerivastatin-M23-glucuronide [cytosol]. transport of D-Glucuronate cerivastatin-M23-glucuronide, encoded by 1154960.3.248_58.peg.
- ATP [cytosol] + L-cysteine [extracellular space] + H2O [cytosol] → ADP [cytosol] + L-cysteine [cytosol] + H+ [cytosol] + phosphate [cytosol]. L-cysteine transport via ABC system (EC 3.6.3.21), encoded by 1154960.3.1146_20.peg or 1154960.3.1147_19.peg or 1154960.3.737_19.peg.
- Deaminated Amiodarone Glucuronide (M14) [extracellular space] → Deaminated Amiodarone Glucuronide (M14) [cytosol]. transport of D-Glucuronate Deaminated Amiodarone Glucuronide (M14), encoded by 1154960.3.248_58.peg.
- Deaminated Amiodarone (M5) [cytosol] → Deaminated Amiodarone (M5) [extracellular space]. beta-glucuronidase reaction product export Deaminated Amiodarone (M5), no gene assigned.
- Diacetyl [cytosol] + H+ [extracellular space] → Diacetyl [extracellular space] + H+ [cytosol]. diacetyl transport out via proton antiport, no gene assigned.
- meso-2,6-Diaminoheptanedioate [extracellular space] + ATP [cytosol] + H2O [cytosol] → meso-2,6-Diaminoheptanedioate [cytosol] + ADP [cytosol] + H+ [cytosol] + phosphate [cytosol]. M-diaminopimelic acid ABC transport, no gene assigned.
- Diclofenac Acyl Glucuronide [extracellular space] → Diclofenac Acyl Glucuronide [cytosol]. transport of D-Glucuronate Diclofenac Acyl Glucuronide, encoded by 1154960.3.248_58.peg.